A KEGG organism pathway
Organism: Thermoanaerobacterium xylanolyticum (Prokaryotes > Bacteria > Clostridia > Thermoanaerobacterium)
Genes are placed on KEGG's reference pathway by orthology. The organism may not use every step.

## Reaction sequence 1
(1) Pyruvate => (S)-2-Acetolactate. (S)-2-Acetolactate + CO2 <=> 2 Pyruvate (R00226, EC 2.2.1.6). Catalysed by acetolactate synthase I/II/III large subunit: Thexy_0019; acetolactate synthase I/III small subunit: Thexy_0012.
(2) (S)-2-Acetolactate <=> 3-Hydroxy-3-methyl-2-oxobutanoic acid (R05071, EC 1.1.1.86). Catalysed by ketol-acid reductoisomerase: Thexy_0013.
(3) 3-Hydroxy-3-methyl-2-oxobutanoic acid => (R)-2,3-Dihydroxy-3-methylbutanoate. (R)-2,3-Dihydroxy-3-methylbutanoate + NADP+ <=> 3-Hydroxy-3-methyl-2-oxobutanoic acid + NADPH + H+ (R04440, EC 1.1.1.86). Catalysed by ketol-acid reductoisomerase: Thexy_0013.
Alternative to steps 2-3: (S)-2-Acetolactate => (R)-2,3-Dihydroxy-3-methylbutanoate. (R)-2,3-Dihydroxy-3-methylbutanoate + NADP+ <=> (S)-2-Acetolactate + NADPH + H+ (R04439, EC 1.1.1.86). Catalysed by ketol-acid reductoisomerase: Thexy_0013.
(4) (R)-2,3-Dihydroxy-3-methylbutanoate => 3-Methyl-2-oxobutanoic acid. (R)-2,3-Dihydroxy-3-methylbutanoate <=> 3-Methyl-2-oxobutanoic acid + H2O (R04441, EC 4.2.1.9). Catalysed by dihydroxy-acid dehydratase: Thexy_0018.
(5) 3-Methyl-2-oxobutanoic acid <=> L-Valine. L-Valine + 2-Oxoglutarate <=> 3-Methyl-2-oxobutanoic acid + L-Glutamate (R01214, EC 2.6.1.42). Catalysed by branched-chain amino acid aminotransferase: Thexy_1537.
(6) New starting compound: 2-Oxobutanoate => (S)-2-Aceto-2-hydroxybutanoate. Pyruvate + 2-Oxobutanoate <=> (S)-2-Aceto-2-hydroxybutanoate + CO2 (R08648, EC 2.2.1.6). Catalysed by acetolactate synthase I/II/III large subunit: Thexy_0019; acetolactate synthase I/III small subunit: Thexy_0012.
(7) (S)-2-Aceto-2-hydroxybutanoate <=> (R)-3-Hydroxy-3-methyl-2-oxopentanoate (R05069, EC 1.1.1.86). Catalysed by ketol-acid reductoisomerase: Thexy_0013.
(8) (R)-3-Hydroxy-3-methyl-2-oxopentanoate => (R)-2,3-Dihydroxy-3-methylpentanoate. (R)-2,3-Dihydroxy-3-methylpentanoate + NADP+ <=> (R)-3-Hydroxy-3-methyl-2-oxopentanoate + NADPH + H+ (R05068, EC 1.1.1.86). Catalysed by ketol-acid reductoisomerase: Thexy_0013.
(9) (R)-2,3-Dihydroxy-3-methylpentanoate => (S)-3-Methyl-2-oxopentanoic acid. (R)-2,3-Dihydroxy-3-methylpentanoate <=> (S)-3-Methyl-2-oxopentanoic acid + H2O (R05070, EC 4.2.1.9). Catalysed by dihydroxy-acid dehydratase: Thexy_0018.
(10) (S)-3-Methyl-2-oxopentanoic acid <=> L-Isoleucine. L-Isoleucine + 2-Oxoglutarate <=> (S)-3-Methyl-2-oxopentanoic acid + L-Glutamate (R02199, EC 2.6.1.42). Catalysed by branched-chain amino acid aminotransferase: Thexy_1537.

## Reaction sequence 2
(1) L-Aspartate => 4-Phospho-L-aspartate. ATP + L-Aspartate <=> ADP + 4-Phospho-L-aspartate (R00480, EC 2.7.2.4). Catalysed by aspartate kinase: Thexy_1274.
(2) 4-Phospho-L-aspartate => L-Aspartate 4-semialdehyde. L-Aspartate 4-semialdehyde + Orthophosphate + NADP+ <=> 4-Phospho-L-aspartate + NADPH + H+ (R02291, EC 1.2.1.11). Catalysed by aspartate-semialdehyde dehydrogenase: Thexy_1656.
(3) L-Aspartate 4-semialdehyde => (2S,4S)-4-Hydroxy-2,3,4,5-tetrahydrodipicolinate. L-Aspartate 4-semialdehyde + Pyruvate <=> (2S,4S)-4-Hydroxy-2,3,4,5-tetrahydrodipicolinate + H2O (R10147, EC 4.3.3.7). Catalysed by 4-hydroxy-tetrahydrodipicolinate synthase: Thexy_1657.
(4) (2S,4S)-4-Hydroxy-2,3,4,5-tetrahydrodipicolinate => 2,3,4,5-Tetrahydrodipicolinate. 2,3,4,5-Tetrahydrodipicolinate + NAD+ + H2O <=> (2S,4S)-4-Hydroxy-2,3,4,5-tetrahydrodipicolinate + NADH + H+ (R04198, EC 1.17.1.8). Catalysed by 4-hydroxy-tetrahydrodipicolinate reductase: Thexy_1658. Alternatively: 2,3,4,5-Tetrahydrodipicolinate + NADP+ + H2O <=> (2S,4S)-4-Hydroxy-2,3,4,5-tetrahydrodipicolinate + NADPH + H+ (R04199, EC 1.17.1.8). Catalysed by 4-hydroxy-tetrahydrodipicolinate reductase: Thexy_1658.
(5) 2,3,4,5-Tetrahydrodipicolinate => N-Succinyl-2-L-amino-6-oxoheptanedioate. Succinyl-CoA + 2,3,4,5-Tetrahydrodipicolinate + H2O <=> CoA + N-Succinyl-2-L-amino-6-oxoheptanedioate (R04365, EC 2.3.1.117). Catalysed by 2,3,4,5-tetrahydropyridine-2,6-dicarboxylate N-succinyltransferase: Thexy_1659.
(6) N-Succinyl-2-L-amino-6-oxoheptanedioate => N-Succinyl-LL-2,6-diaminoheptanedioate. N-Succinyl-LL-2,6-diaminoheptanedioate + 2-Oxoglutarate <=> N-Succinyl-2-L-amino-6-oxoheptanedioate + L-Glutamate (R04475, EC 2.6.1.17). Catalysed by acetylornithine/N-succinyldiaminopimelate aminotransferase: Thexy_0205.
(7) N-Succinyl-LL-2,6-diaminoheptanedioate => LL-2,6-Diaminoheptanedioate. N-Succinyl-LL-2,6-diaminoheptanedioate + H2O <=> Succinate + LL-2,6-Diaminoheptanedioate (R02734, EC 3.5.1.18). Catalysed by succinyl-diaminopimelate desuccinylase: Thexy_2184.
(8) LL-2,6-Diaminoheptanedioate <=> meso-2,6-Diaminoheptanedioate (R02735, EC 5.1.1.7). Catalysed by diaminopimelate epimerase: Thexy_1400.
(9) meso-2,6-Diaminoheptanedioate => L-Lysine. meso-2,6-Diaminoheptanedioate <=> L-Lysine + CO2 (R00451, EC 4.1.1.20). Catalysed by diaminopimelate decarboxylase: Thexy_0507.

## Reaction sequence 3
(1) 5-Phospho-alpha-D-ribose 1-diphosphate => 1-(5-Phospho-D-ribosyl)-ATP. 1-(5-Phospho-D-ribosyl)-ATP + Diphosphate <=> ATP + 5-Phospho-alpha-D-ribose 1-diphosphate (R01071, EC 2.4.2.17). Catalysed by ATP phosphoribosyltransferase: Thexy_0445; ATP phosphoribosyltransferase regulatory subunit: Thexy_0444.
(2) 1-(5-Phospho-D-ribosyl)-ATP => Phosphoribosyl-AMP. 1-(5-Phospho-D-ribosyl)-ATP + H2O <=> Phosphoribosyl-AMP + Diphosphate (R04035, EC 3.6.1.31). Catalysed by phosphoribosyl-AMP cyclohydrolase / phosphoribosyl-ATP pyrophosphohydrolase: Thexy_0452.
(3) Phosphoribosyl-AMP => 5-(5-Phospho-D-ribosylaminoformimino)-1-(5-phosphoribosyl)-imidazole-4-carboxamide. Phosphoribosyl-AMP + H2O <=> 5-(5-Phospho-D-ribosylaminoformimino)-1-(5-phosphoribosyl)-imidazole-4-carboxamide (R04037, EC 3.5.4.19). Catalysed by phosphoribosyl-AMP cyclohydrolase / phosphoribosyl-ATP pyrophosphohydrolase: Thexy_0452.
(4) 5-(5-Phospho-D-ribosylaminoformimino)-1-(5-phosphoribosyl)-imidazole-4-carboxamide <=> N-(5'-Phospho-D-1'-ribulosylformimino)-5-amino-1-(5''-phospho-D-ribosyl)-4-imidazolecarboxamide (R04640, EC 5.3.1.16). Catalysed by phosphoribosylformimino-5-aminoimidazole carboxamide ribotide isomerase: Thexy_0450.
(5) N-(5'-Phospho-D-1'-ribulosylformimino)-5-amino-1-(5''-phospho-D-ribosyl)-4-imidazolecarboxamide => D-erythro-1-(Imidazol-4-yl)glycerol 3-phosphate. N-(5'-Phospho-D-1'-ribulosylformimino)-5-amino-1-(5''-phospho-D-ribosyl)-4-imidazolecarboxamide + L-Glutamine <=> D-erythro-1-(Imidazol-4-yl)glycerol 3-phosphate + 1-(5'-Phosphoribosyl)-5-amino-4-imidazolecarboxamide + L-Glutamate (R04558, EC 4.3.2.10). Catalysed by imidazole glycerol-phosphate synthase subunit HisF: Thexy_0451; imidazole glycerol-phosphate synthase subunit HisH: Thexy_0449.
(6) D-erythro-1-(Imidazol-4-yl)glycerol 3-phosphate => 3-(Imidazol-4-yl)-2-oxopropyl phosphate. D-erythro-1-(Imidazol-4-yl)glycerol 3-phosphate <=> 3-(Imidazol-4-yl)-2-oxopropyl phosphate + H2O (R03457, EC 4.2.1.19). Catalysed by imidazoleglycerol-phosphate dehydratase: Thexy_0448.
(7) 3-(Imidazol-4-yl)-2-oxopropyl phosphate => L-Histidinol phosphate. L-Histidinol phosphate + 2-Oxoglutarate <=> 3-(Imidazol-4-yl)-2-oxopropyl phosphate + L-Glutamate (R03243, EC 2.6.1.9). Catalysed by histidinol-phosphate aminotransferase: Thexy_0447.
(8) L-Histidinol phosphate => L-Histidinol. L-Histidinol phosphate + H2O <=> L-Histidinol + Orthophosphate (R03013, EC 3.1.3.15). Catalysed by histidinol-phosphatase (PHP family): Thexy_2251.
(9) L-Histidinol => L-Histidinal. L-Histidinol + NAD+ <=> L-Histidinal + NADH + H+ (R03012, EC 1.1.1.23). Catalysed by histidinol dehydrogenase: Thexy_0446.
(10) L-Histidinal => L-Histidine. L-Histidinal + H2O + NAD+ <=> L-Histidine + NADH + H+ (R01163, EC 1.1.1.23). Catalysed by histidinol dehydrogenase: Thexy_0446.

## Reaction sequence 4
(1) Phosphoenolpyruvate + D-Erythrose 4-phosphate => 2-Dehydro-3-deoxy-D-arabino-heptonate 7-phosphate. Phosphoenolpyruvate + D-Erythrose 4-phosphate + H2O <=> 2-Dehydro-3-deoxy-D-arabino-heptonate 7-phosphate + Orthophosphate (R01826, EC 2.5.1.54). Catalysed by 3-deoxy-7-phosphoheptulonate synthase: Thexy_1111, Thexy_2110.
(2) 2-Dehydro-3-deoxy-D-arabino-heptonate 7-phosphate => 3-Dehydroquinate. 2-Dehydro-3-deoxy-D-arabino-heptonate 7-phosphate <=> 3-Dehydroquinate + Orthophosphate (R03083, EC 4.2.3.4). Catalysed by 3-dehydroquinate synthase: Thexy_1109.
(3) 3-Dehydroquinate => 3-Dehydroshikimate. 3-Dehydroquinate <=> 3-Dehydroshikimate + H2O (R03084, EC 4.2.1.10). Catalysed by 3-dehydroquinate dehydratase II: Thexy_1171.
(4) 3-Dehydroshikimate => Shikimate. Shikimate + NADP+ <=> 3-Dehydroshikimate + NADPH + H+ (R02413, EC 1.1.1.25). Catalysed by shikimate dehydrogenase: Thexy_1154.
(5) Shikimate => Shikimate 3-phosphate. ATP + Shikimate <=> ADP + Shikimate 3-phosphate (R02412, EC 2.7.1.71). Catalysed by shikimate kinase: Thexy_1168.
(6) Shikimate 3-phosphate => 5-O-(1-Carboxyvinyl)-3-phosphoshikimate. Phosphoenolpyruvate + Shikimate 3-phosphate <=> Orthophosphate + 5-O-(1-Carboxyvinyl)-3-phosphoshikimate (R03460, EC 2.5.1.19). Catalysed by 3-phosphoshikimate 1-carboxyvinyltransferase: Thexy_1113.
(7) 5-O-(1-Carboxyvinyl)-3-phosphoshikimate => Chorismate. 5-O-(1-Carboxyvinyl)-3-phosphoshikimate <=> Chorismate + Orthophosphate (R01714, EC 4.2.3.5). Catalysed by chorismate synthase: Thexy_1023.

## Reaction sequence 5
(1) Chorismate => Anthranilate. Chorismate + Ammonia <=> Anthranilate + Pyruvate + H2O (R00985, EC 4.1.3.27). Catalysed by anthranilate synthase component I: Thexy_1473; anthranilate synthase component II: Thexy_1472. Alternatively: Chorismate + L-Glutamine <=> Anthranilate + Pyruvate + L-Glutamate (R00986, EC 4.1.3.27). Catalysed by anthranilate synthase component I: Thexy_1473; anthranilate synthase component II: Thexy_1472.
(2) Anthranilate => N-(5-Phospho-D-ribosyl)anthranilate. N-(5-Phospho-D-ribosyl)anthranilate + Diphosphate <=> Anthranilate + 5-Phospho-alpha-D-ribose 1-diphosphate (R01073, EC 2.4.2.18). Catalysed by anthranilate phosphoribosyltransferase: Thexy_1471.
(3) N-(5-Phospho-D-ribosyl)anthranilate <=> 1-(2-Carboxyphenylamino)-1-deoxy-D-ribulose 5-phosphate (R03509, EC 5.3.1.24). Catalysed by phosphoribosylanthranilate isomerase: Thexy_1469.
(4) 1-(2-Carboxyphenylamino)-1-deoxy-D-ribulose 5-phosphate => Indoleglycerol phosphate. 1-(2-Carboxyphenylamino)-1-deoxy-D-ribulose 5-phosphate <=> Indoleglycerol phosphate + CO2 + H2O (R03508, EC 4.1.1.48). Catalysed by indole-3-glycerol phosphate synthase: Thexy_1470.
(5) Indoleglycerol phosphate => L-Tryptophan. L-Serine + Indoleglycerol phosphate <=> L-Tryptophan + D-Glyceraldehyde 3-phosphate + H2O (R02722, EC 4.2.1.20). Catalysed by tryptophan synthase alpha chain: Thexy_1467; tryptophan synthase beta chain: Thexy_1468.

## Reaction sequence 6
(1) Glycerone phosphate <=> D-Glyceraldehyde 3-phosphate. D-Glyceraldehyde 3-phosphate <=> Glycerone phosphate (R01015, EC 5.3.1.1). Catalysed by triosephosphate isomerase (TIM): Thexy_0816.
(2) D-Glyceraldehyde 3-phosphate <=> 3-Phospho-D-glyceroyl phosphate. D-Glyceraldehyde 3-phosphate + Orthophosphate + NAD+ <=> 3-Phospho-D-glyceroyl phosphate + NADH + H+ (R01061, EC 1.2.1.12). Catalysed by glyceraldehyde 3-phosphate dehydrogenase (phosphorylating): Thexy_0814.
(3) 3-Phospho-D-glyceroyl phosphate <=> 3-Phospho-D-glycerate. ATP + 3-Phospho-D-glycerate <=> ADP + 3-Phospho-D-glyceroyl phosphate (R01512, EC 2.7.2.3). Catalysed by phosphoglycerate kinase: Thexy_0815.
(4) 3-Phospho-D-glycerate <=> 2-Phospho-D-glycerate. 2-Phospho-D-glycerate <=> 3-Phospho-D-glycerate (R01518, EC 5.4.2.11, 5.4.2.12). Catalysed by 2,3-bisphosphoglycerate-dependent phosphoglycerate mutase: Thexy_2304; 2,3-bisphosphoglycerate-independent phosphoglycerate mutase: Thexy_0817.
(5) 2-Phospho-D-glycerate <=> Phosphoenolpyruvate. 2-Phospho-D-glycerate <=> Phosphoenolpyruvate + H2O (R00658, EC 4.2.1.11). Catalysed by enolase 1/2/3: Thexy_0597, Thexy_0818.
(6) Phosphoenolpyruvate => Pyruvate. ATP + Pyruvate <=> ADP + Phosphoenolpyruvate (R00200, EC 2.7.1.40). Catalysed by pyruvate kinase: Thexy_0635.

## Reaction sequence 7
(1) L-Aspartate => 4-Phospho-L-aspartate. Reaction R00480 (Thexy_1274), as in step 1 of reaction sequence 2.
(2) 4-Phospho-L-aspartate => L-Aspartate 4-semialdehyde. Reaction R02291 (Thexy_1656), as in step 2 of reaction sequence 2.
(3) L-Aspartate 4-semialdehyde => L-Homoserine. L-Homoserine + NAD+ <=> L-Aspartate 4-semialdehyde + NADH + H+ (R01773, EC 1.1.1.3). Catalysed by homoserine dehydrogenase: Thexy_2263. Alternatively: L-Homoserine + NADP+ <=> L-Aspartate 4-semialdehyde + NADPH + H+ (R01775, EC 1.1.1.3). Catalysed by homoserine dehydrogenase: Thexy_2263.
(4) L-Homoserine => O-Phospho-L-homoserine. ATP + L-Homoserine <=> ADP + O-Phospho-L-homoserine (R01771, EC 2.7.1.39). Catalysed by homoserine kinase: Thexy_2261.
(5) O-Phospho-L-homoserine => L-Threonine. O-Phospho-L-homoserine + H2O <=> L-Threonine + Orthophosphate (R01466, EC 4.2.3.1). Catalysed by threonine synthase: Thexy_2262.

## Reaction sequence 8
(1) L-Glutamate => N-Acetyl-L-glutamate. Acetyl-CoA + L-Glutamate <=> CoA + N-Acetyl-L-glutamate (R00259, EC 2.3.1.1). Catalysed by glutamate N-acetyltransferase / amino-acid N-acetyltransferase: Thexy_0203.
(2) N-Acetyl-L-glutamate => N-Acetyl-L-glutamate 5-phosphate. ATP + N-Acetyl-L-glutamate <=> ADP + N-Acetyl-L-glutamate 5-phosphate (R02649, EC 2.7.2.8). Catalysed by acetylglutamate kinase: Thexy_0204.
(3) N-Acetyl-L-glutamate 5-phosphate => N-Acetyl-L-glutamate 5-semialdehyde. N-Acetyl-L-glutamate 5-semialdehyde + Orthophosphate + NADP+ <=> N-Acetyl-L-glutamate 5-phosphate + NADPH + H+ (R03443, EC 1.2.1.38). Catalysed by N-acetyl-gamma-glutamyl-phosphate reductase: Thexy_0202.
(4) N-Acetyl-L-glutamate 5-semialdehyde => N-Acetylornithine. N-Acetylornithine + 2-Oxoglutarate <=> N-Acetyl-L-glutamate 5-semialdehyde + L-Glutamate (R02283, EC 2.6.1.11). Catalysed by acetylornithine/N-succinyldiaminopimelate aminotransferase: Thexy_0205.
(5) N-Acetylornithine => L-Ornithine. N-Acetylornithine + L-Glutamate <=> L-Ornithine + N-Acetyl-L-glutamate (R02282, EC 2.3.1.35). Catalysed by glutamate N-acetyltransferase / amino-acid N-acetyltransferase: Thexy_0203.

## Reaction sequence 9
(1) D-Fructose 6-phosphate + D-Glyceraldehyde 3-phosphate <=> D-Erythrose 4-phosphate + D-Xylulose 5-phosphate (R01067, EC 2.2.1.1). Catalysed by transketolase: Thexy_1462.
(2) D-Erythrose 4-phosphate + D-Fructose 6-phosphate <=> Sedoheptulose 7-phosphate + D-Glyceraldehyde 3-phosphate. Sedoheptulose 7-phosphate + D-Glyceraldehyde 3-phosphate <=> D-Erythrose 4-phosphate + D-Fructose 6-phosphate (R08575, EC 2.2.1.2). Catalysed by transaldolase: Thexy_2203.
(3) Sedoheptulose 7-phosphate + D-Glyceraldehyde 3-phosphate <=> D-Ribose 5-phosphate + D-Xylulose 5-phosphate (R01641, EC 2.2.1.1). Catalysed by transketolase: Thexy_1462.
(4) D-Xylulose 5-phosphate <=> D-Ribulose 5-phosphate. D-Ribulose 5-phosphate <=> D-Xylulose 5-phosphate (R01529, EC 5.1.3.1). Catalysed by ribulose-phosphate 3-epimerase: Thexy_1384.
(5) D-Ribulose 5-phosphate <=> D-Ribose 5-phosphate. D-Ribose 5-phosphate <=> D-Ribulose 5-phosphate (R01056, EC 5.3.1.6). Catalysed by ribose 5-phosphate isomerase B: Thexy_2193.

## Reaction sequence 10
(1) L-Glutamate => L-Glutamyl 5-phosphate. ATP + L-Glutamate <=> ADP + L-Glutamyl 5-phosphate (R00239, EC 2.7.2.11). Catalysed by glutamate 5-kinase: Thexy_1169.
(2) L-Glutamyl 5-phosphate => L-Glutamate 5-semialdehyde. L-Glutamate 5-semialdehyde + Orthophosphate + NADP+ <=> L-Glutamyl 5-phosphate + NADPH + H+ (R03313, EC 1.2.1.41). Catalysed by glutamate-5-semialdehyde dehydrogenase: Thexy_1170.
(3) L-Glutamate 5-semialdehyde => (S)-1-Pyrroline-5-carboxylate. L-Glutamate 5-semialdehyde <=> (S)-1-Pyrroline-5-carboxylate + H2O (R03314). Non-enzymatic.
(4) (S)-1-Pyrroline-5-carboxylate => L-Proline. L-Proline + NADP+ <=> (S)-1-Pyrroline-5-carboxylate + NADPH + H+ (R01251, EC 1.5.1.2). Catalysed by pyrroline-5-carboxylate reductase: Thexy_1248.

## Reaction sequence 11
(1) Carbamoyl phosphate + L-Ornithine => L-Citrulline. Carbamoyl phosphate + L-Ornithine <=> Orthophosphate + L-Citrulline (R01398, EC 2.1.3.3). Catalysed by ornithine carbamoyltransferase: Thexy_0174, Thexy_0666.
(2) L-Citrulline + L-Aspartate => N-(L-Arginino)succinate. ATP + L-Citrulline + L-Aspartate <=> AMP + Diphosphate + N-(L-Arginino)succinate (R01954, EC 6.3.4.5). Catalysed by argininosuccinate synthase: Thexy_0208.
(3) N-(L-Arginino)succinate => L-Arginine + Fumarate. N-(L-Arginino)succinate <=> Fumarate + L-Arginine (R01086, EC 4.3.2.1). Catalysed by argininosuccinate lyase: Thexy_0209.

## Reaction sequence 12
(1) L-Serine => O-Acetyl-L-serine. L-Serine + Acetyl-CoA <=> O-Acetyl-L-serine + CoA (R00586, EC 2.3.1.30). Catalysed by serine O-acetyltransferase: Thexy_0312.
(2) O-Acetyl-L-serine + Hydrogen sulfide => L-Cysteine. O-Acetyl-L-serine + Hydrogen sulfide <=> L-Cysteine + Acetate (R00897, EC 2.5.1.47). Catalysed by cysteine synthase: Thexy_0591.

## Reaction sequence 13 (genes listed for only part of it)
(1) L-Aspartate => 4-Phospho-L-aspartate. Reaction R00480 (Thexy_1274), as in step 1 of reaction sequence 2.
(2) 4-Phospho-L-aspartate => L-Aspartate 4-semialdehyde. Reaction R02291 (Thexy_1656), as in step 2 of reaction sequence 2.
(3) L-Aspartate 4-semialdehyde => L-Homoserine. Reaction R01773 (Thexy_2263), as in step 3 of reaction sequence 7. Alternatively: Reaction R01775 (Thexy_2263), as in step 3 of reaction sequence 7.
(4) L-Homoserine => O-Succinyl-L-homoserine. Succinyl-CoA + L-Homoserine <=> CoA + O-Succinyl-L-homoserine (R01777, EC 2.3.1.46). Catalysed by homoserine O-succinyltransferase/O-acetyltransferase: Thexy_0588.
(5) O-Succinyl-L-homoserine => L-Cystathionine. Reaction R03260. No gene is listed for this step.
(6) From the product of step 3: L-Homoserine => O-Phospho-L-homoserine. Reaction R01771 (Thexy_2261), as in step 4 of reaction sequence 7.
(7) O-Phospho-L-homoserine => L-Cystathionine. Reaction R13363. No gene is listed for this step.
(8) L-Cystathionine => L-Homocysteine. Reaction R01286. No gene is listed for this step.
(9) L-Homocysteine => L-Methionine. 5-Methyltetrahydrofolate + L-Homocysteine <=> Tetrahydrofolate + L-Methionine (R00946, EC 2.1.1.13). Catalysed by 5-methyltetrahydrofolate--homocysteine methyltransferase: Thexy_1842. Alternatively: 5-Methyltetrahydropteroyltri-L-glutamate + L-Homocysteine <=> Tetrahydropteroyltri-L-glutamate + L-Methionine (R04405, EC 2.1.1.14). Catalysed by 5-methyltetrahydropteroyltriglutamate--homocysteine methyltransferase: Thexy_0868.

## Reaction sequence 14
(1) Chorismate <=> Prephenate (R01715, EC 5.4.99.5). Catalysed by chorismate mutase: Thexy_2264.
(2) Prephenate => Phenylpyruvate. Prephenate <=> Phenylpyruvate + H2O + CO2 (R01373, EC 4.2.1.51). Catalysed by prephenate dehydratase: Thexy_1110.
(3) Phenylpyruvate => L-Phenylalanine. L-Phenylalanine + 2-Oxoglutarate <=> Phenylpyruvate + L-Glutamate (R00694, EC 2.6.1.1, 2.6.1.9). Catalysed by aspartate aminotransferase: Thexy_0848, Thexy_1256; histidinol-phosphate aminotransferase: Thexy_0447.

## Reaction sequence 15
(1) Chorismate => Prephenate. Reaction R01715 (Thexy_2264), as in step 1 of reaction sequence 14.
(2) Prephenate => 3-(4-Hydroxyphenyl)pyruvate. Prephenate + NAD+ <=> 3-(4-Hydroxyphenyl)pyruvate + CO2 + NADH + H+ (R01728, EC 1.3.1.12). Catalysed by prephenate dehydrogenase: Thexy_1112.
(3) 3-(4-Hydroxyphenyl)pyruvate => L-Tyrosine. L-Tyrosine + 2-Oxoglutarate <=> 3-(4-Hydroxyphenyl)pyruvate + L-Glutamate (R00734, EC 2.6.1.1, 2.6.1.9). Catalysed by aspartate aminotransferase: Thexy_0848, Thexy_1256; histidinol-phosphate aminotransferase: Thexy_0447.

## Reaction sequence 16 (genes listed for only part of it)
(1) Pyruvate => (R)-2-Methylmalate. Reaction R07399. No gene is listed for this step.
(2) (R)-2-Methylmalate => 2-Methylmaleate. (R)-2-Methylmalate <=> 2-Methylmaleate + H2O (R03896, EC 4.2.1.35). Catalysed by 3-isopropylmalate/(R)-2-methylmalate dehydratase large subunit: Thexy_0015; 3-isopropylmalate/(R)-2-methylmalate dehydratase small subunit: Thexy_0016.
(3) 2-Methylmaleate => D-erythro-3-Methylmalate. 2-Methylmaleate + H2O <=> D-erythro-3-Methylmalate (R03898, EC 4.2.1.35). Catalysed by 3-isopropylmalate/(R)-2-methylmalate dehydratase large subunit: Thexy_0015; 3-isopropylmalate/(R)-2-methylmalate dehydratase small subunit: Thexy_0016.
(4) D-erythro-3-Methylmalate => 2-Oxobutanoate. 2-Oxobutanoate + CO2 + NADH + H+ <=> D-erythro-3-Methylmalate + NAD+ (R00994, EC 1.1.1.85). Catalysed by 3-isopropylmalate dehydrogenase: Thexy_0017.

## Reaction sequence 17 (genes listed for only part of it)
(1) L-Methionine => S-Adenosyl-L-methionine. Orthophosphate + Diphosphate + S-Adenosyl-L-methionine <=> ATP + L-Methionine + H2O (R00177, EC 2.5.1.6). Catalysed by S-adenosylmethionine synthetase: Thexy_1900.
(2) S-Adenosyl-L-methionine => S-Adenosyl-L-homocysteine. Reaction R10404. No gene is listed for this step.
(3) S-Adenosyl-L-homocysteine => S-Ribosyl-L-homocysteine. S-Adenosyl-L-homocysteine + H2O <=> S-Ribosyl-L-homocysteine + Adenine (R00194, EC 3.2.2.9). Catalysed by adenosylhomocysteine nucleosidase: Thexy_1476.
(4) S-Ribosyl-L-homocysteine => L-Homocysteine. S-Ribosyl-L-homocysteine <=> (S)-4,5-Dihydroxypentane-2,3-dione + L-Homocysteine (R01291, EC 4.4.1.21). Catalysed by S-ribosylhomocysteine lyase: Thexy_0719.
(5) L-Homocysteine => L-Cystathionine. Reaction R10305. No gene is listed for this step.
(6) L-Cystathionine => L-Cysteine. Reaction R01001. No gene is listed for this step.

## Reaction sequence 18 (genes listed for only part of it)
(1) 3-Phospho-D-glycerate <=> 3-Phosphonooxypyruvate. 3-Phospho-D-glycerate + NAD+ <=> 3-Phosphonooxypyruvate + NADH + H+ (R01513, EC 1.1.1.95). Catalysed by D-3-phosphoglycerate dehydrogenase / 2-oxoglutarate reductase: Thexy_0952, Thexy_2256.
(2) 3-Phosphonooxypyruvate <=> O-Phospho-L-serine. Reaction R04173. No gene is listed for this step.
(3) O-Phospho-L-serine => L-Serine. O-Phospho-L-serine + H2O <=> L-Serine + Orthophosphate (R00582, EC 3.1.3.3). Catalysed by phosphoserine phosphatase: Thexy_1233.

## Reaction sequence 19 (genes listed for only part of it)
(1) D-Ribulose 5-phosphate + Formaldehyde <=> D-arabino-Hex-3-ulose 6-phosphate. Reaction R05338. No gene is listed for this step.
(2) D-arabino-Hex-3-ulose 6-phosphate <=> D-Fructose 6-phosphate. Reaction R05339. No gene is listed for this step.
(3) D-Fructose 6-phosphate <=> D-Fructose 1,6-bisphosphate. ATP + D-Fructose 6-phosphate <=> ADP + D-Fructose 1,6-bisphosphate (R00756, EC 2.7.1.11). Catalysed by 6-phosphofructokinase 1: Thexy_0634; ATP-dependent phosphofructokinase / diphosphate-dependent phosphofructokinase: Thexy_0959.
(4) D-Fructose 1,6-bisphosphate <=> D-Glyceraldehyde 3-phosphate. D-Fructose 1,6-bisphosphate <=> Glycerone phosphate + D-Glyceraldehyde 3-phosphate (R01068, EC 4.1.2.13). Catalysed by fructose-bisphosphate aldolase, class II: Thexy_2204.

## Reaction sequence 20 (genes listed for only part of it)
(1) Oxaloacetate + Acetyl-CoA => Citrate. Reaction R00351. No gene is listed for this step.
(2) Citrate => Isocitrate. Citrate <=> cis-Aconitate + H2O (R01325, EC 4.2.1.3). Catalysed by aconitate hydratase: Thexy_1925. Then: Isocitrate <=> cis-Aconitate + H2O (R01900, EC 4.2.1.3). Catalysed by aconitate hydratase: Thexy_1925. Alternatively: Citrate <=> Isocitrate (R01324, EC 4.2.1.3). Catalysed by aconitate hydratase: Thexy_1925.
(3) Isocitrate => 2-Oxoglutarate. Isocitrate + NADP+ <=> Oxalosuccinate + NADPH + H+ (R01899, EC 1.1.1.42). Catalysed by isocitrate dehydrogenase: Thexy_1944. Then: Oxalosuccinate <=> 2-Oxoglutarate + CO2 (R00268, EC 1.1.1.42). Catalysed by isocitrate dehydrogenase: Thexy_1944. Alternatively: Isocitrate + NADP+ <=> 2-Oxoglutarate + CO2 + NADPH + H+ (R00267, EC 1.1.1.42). Catalysed by isocitrate dehydrogenase: Thexy_1944.

## Further reactions
L-Arogenate => L-Phenylalanine. L-Arogenate <=> L-Phenylalanine + H2O + CO2 (R00691, EC 4.2.1.51). Catalysed by prephenate dehydratase: Thexy_1110.
D-Ribose 5-phosphate => 5-Phospho-alpha-D-ribose 1-diphosphate. ATP + D-Ribose 5-phosphate <=> AMP + 5-Phospho-alpha-D-ribose 1-diphosphate (R01049, EC 2.7.6.1). Catalysed by ribose-phosphate pyrophosphokinase: Thexy_0147.
3-Methyl-2-oxobutanoic acid => alpha-Isopropylmalate. alpha-Isopropylmalate + CoA <=> Acetyl-CoA + 3-Methyl-2-oxobutanoic acid + H2O (R01213, EC 2.3.3.13). Catalysed by 2-isopropylmalate synthase: Thexy_0014, Thexy_0776.
alpha-Isopropylmalate => (2R,3S)-3-Isopropylmalate. (2R,3S)-3-Isopropylmalate <=> alpha-Isopropylmalate (R10170, EC 4.2.1.33). Catalysed by 3-isopropylmalate/(R)-2-methylmalate dehydratase large subunit: Thexy_0015; 3-isopropylmalate/(R)-2-methylmalate dehydratase small subunit: Thexy_0016.
(2R,3S)-3-Isopropylmalate => 4-Methyl-2-oxopentanoate. (2R,3S)-3-Isopropylmalate + NAD+ <=> 4-Methyl-2-oxopentanoate + CO2 + NADH + H+ (R10052, EC 1.1.1.85). Catalysed by 3-isopropylmalate dehydrogenase: Thexy_0017.
L-Aspartate <=> Oxaloacetate. L-Aspartate + 2-Oxoglutarate <=> Oxaloacetate + L-Glutamate (R00355, EC 2.6.1.1). Catalysed by aspartate aminotransferase: Thexy_0848, Thexy_1256.
L-Aspartate => L-Asparagine. ATP + L-Aspartate + L-Glutamine + H2O <=> AMP + Diphosphate + L-Asparagine + L-Glutamate (R00578, EC 6.3.5.4). Catalysed by asparagine synthase (glutamine-hydrolysing): Thexy_1014.
L-Glutamate => L-Glutamine. ATP + L-Glutamate + Ammonia <=> ADP + Orthophosphate + L-Glutamine (R00253, EC 6.3.1.2). Catalysed by glutamine synthetase: Thexy_1486, Thexy_1653.
L-Glutamine => L-Glutamate. 2 L-Glutamate + NADP+ <=> L-Glutamine + 2-Oxoglutarate + NADPH + H+ (R00114, EC 1.4.1.13). Catalysed by glutamate synthase (NADPH) small chain: Thexy_1543.
L-Threonine <=> Glycine. L-Threonine <=> Glycine + Acetaldehyde (R00751, EC 4.1.2.48). Catalysed by threonine aldolase: Thexy_0185.
Glycine <=> L-Serine. 5,10-Methylenetetrahydrofolate + Glycine + H2O <=> Tetrahydrofolate + L-Serine (R00945, EC 2.1.2.1). Catalysed by glycine hydroxymethyltransferase: Thexy_0455.
L-Serine => Pyruvate. L-Serine <=> Pyruvate + Ammonia (R00220, EC 4.3.1.17). Catalysed by L-serine dehydratase: Thexy_1107, Thexy_1108.
(S)-1-Pyrroline-5-carboxylate => L-Proline. L-Proline + NAD+ <=> (S)-1-Pyrroline-5-carboxylate + NADH + H+ (R01248, EC 1.5.1.2). Catalysed by pyrroline-5-carboxylate reductase: Thexy_1248.
O-Phospho-L-serine => L-Cysteine. O-Phospho-L-serine + Hydrogen sulfide <=> L-Cysteine + Orthophosphate (R07274, EC 2.5.1.47). Catalysed by cysteine synthase: Thexy_0591.
L-Histidinol => L-Histidine. L-Histidinol + 2 NAD+ + H2O <=> L-Histidine + 2 NADH + 2 H+ (R01158, EC 1.1.1.23). Catalysed by histidinol dehydrogenase: Thexy_0446.
L-Leucine <=> 4-Methyl-2-oxopentanoate. L-Leucine + 2-Oxoglutarate <=> 4-Methyl-2-oxopentanoate + L-Glutamate (R01090, EC 2.6.1.42). Catalysed by branched-chain amino acid aminotransferase: Thexy_1537.

The pathway described above: Biosynthesis of amino acids - Thermoanaerobacterium xylanolyticum
KEGG pathway txy01230
Class: Pathway map

This map presents a modular architecture of the biosynthesis pathways of twenty amino acids, which may be viewed as consisting of the core part and its extensions. The core part is the KEGG module for conversion of three-carbon compounds from glyceraldehyde-3P to pyruvate, together with the pathways around serine and glycine. This KEGG module is the most conserved one in the KEGG MODULE database and is found in almost all the completely sequenced genomes. The extensions are the pathways containing the reaction modules RM001, RM033, RM032, and RM002 for biosynthesis of branched-chain amino acids (left) and basic amino acids (bottom), and the pathways for biosynthesis of histidine and aromatic amino acids (top right). It is interesting to note that the so-called essential amino acids that cannot be synthesized in human and other organisms generally appear in these extensions. Furthermore, the bottom extension of basic amino acids appears to be most divergent containing multiple pathways for lysine biosynthesis and multiple gene sets for arginine biosynthesis.

## Modules complete in this genome
Valine/isoleucine biosynthesis, pyruvate => valine / 2-oxobutanoate => isoleucine (M00019)
Cysteine biosynthesis, serine => cysteine (M00021)
Shikimate pathway, phosphoenolpyruvate + erythrose-4P => chorismate (M00022)
Tryptophan biosynthesis, chorismate => tryptophan (M00023)
Histidine biosynthesis, PRPP => histidine (M00026)
Ornithine biosynthesis, glutamate => ornithine (M00028)
Glycolysis, core module involving three-carbon compounds (M00002)
PRPP biosynthesis, ribose-5P => PRPP (M00005)
Pentose phosphate pathway, non-oxidative phase, fructose-6P => ribose-5P (M00007)
Proline biosynthesis, glutamate => proline (M00015)
Lysine biosynthesis, succinyl-DAP pathway, aspartate => lysine (M00016)
Threonine biosynthesis, aspartate => homoserine => threonine (M00018)
Leucine biosynthesis, 2-oxoisovalerate => 2-oxoisocaproate (M00432)
Arginine biosynthesis, ornithine => arginine (M00844)
